One subsystem of AGORA2 Fusobacterium nucleatum subsp nucleatum ATCC 25586, a genome-scale metabolic model of Fusobacterium nucleatum subsp nucleatum ATCC 25586, version 2.01: 6 reactions and 2 genes.

- 2-deoxyadenosine + phosphate ⇌ 2-Deoxy-D-ribose 1-phosphate + Adenine in the cytosol. Purine-Nucleoside Phosphorylase (Deoxyadenosine) (EC 2.4.2.1), encoded by g.191.peg.325.
- Deoxyguanosine + phosphate ⇌ 2-Deoxy-D-ribose 1-phosphate + Guanine in the cytosol. Purine-Nucleoside Phosphorylase (Deoxyguanosine) (EC 2.4.2.1, 2.4.2.4), encoded by g.191.peg.325.
- Deoxyinosine + phosphate ⇌ 2-Deoxy-D-ribose 1-phosphate + Hypoxanthine in the cytosol. Purine-Nucleoside Phosphorylase (Deoxyinosine) (EC 2.4.2.1, 2.4.2.4), encoded by g.191.peg.325.
- Inosine + phosphate ⇌ Hypoxanthine + alpha-D-Ribose 1-phosphate in the cytosol. Purine-Nucleoside Phosphorylase (Inosine) (EC 2.4.2.1, 2.4.2.15), encoded by g.191.peg.325.
- Guanosine + phosphate ⇌ Guanine + alpha-D-Ribose 1-phosphate in the cytosol. Purine-Nucleoside Phosphorylase (Guanosine) (EC 2.4.2.1, 2.4.2.15), encoded by g.191.peg.325.
- Diphosphate + Xanthosine 5-phosphate ⇌ 5-Phospho-alpha-D-ribose 1-diphosphate + Xanthine in the cytosol. Xanthine phosphoribosyltransferase, reversible (EC 2.4.2.22, 2.4.2.8), encoded by g.191.peg.1515.

Genes: g.191.peg.325, g.191.peg.1515

Subsystem: Purine catabolism